2702.441 (emmamglass/bacterialvaginosis_interactions): Pentose phosphate pathway
Organism: Gardnerella vaginalis
17 reactions and 24 genes.
The model file names no subsystems; reactions are grouped by the subsystem or pathway that their identifiers have in BiGG, VMH, KEGG or MetaCyc, so a group may be only a fragment of its pathway.
Identifiers like gvg:HMPREF0421_20297 are KEGG genes, often of other species, which seem to stand in for this genome's matching genes.

reaction | equation | compartment | EC | gene rule | PMID
rxn34226_c: Gluconokinase | GLCN + ATP <-> 6-Phospho-D-gluconate + ADP + H+ | cytosol | 2.7.1.12 | gvg:HMPREF0421_20297 | -
rxn38009_c: Phosphogluconate Dehydrogenase (Decarboxylating) | NADP + 6-Phospho-D-gluconate <-> NADPH + CO2 + D-Ribulose5-phosphate | cytosol | 1.1.1.351, 1.1.1.44 | snu:SPNA45_01674 or gvh:HMPREF9231_1258 or gvg:HMPREF0421_21329 | -
rxn28146_c: Erythrose-4-Phosphate Epimerase | D-Ribulose5-phosphate <-> D-Xylulose5-phosphate | cytosol | 5.1.3.1 | gvg:HMPREF0421_20813 | -
rxn34273_c: Transketolase | D-Xylulose5-phosphate + alpha-D-Ribose 5-phosphate <-> Sedoheptulose7-phosphate + Glyceraldehyde3-phosphate | cytosol | 2.2.1.1 | gvh:HMPREF9231_0780 or apv:Apar_0129 | -
rxn27536_c: D-Fructose 6-phosphate:D-glyceraldehyde-3-phosphate glycolaldehyde transferase | D-Xylulose5-phosphate + D-Erythrose4-phosphate <-> Glyceraldehyde3-phosphate + 6-O-phosphonato-beta-D-fructofuranose | cytosol | 2.2.1.1 | gvh:HMPREF9231_0780 or apv:Apar_0129 | -
rxn00784_c: 2-Deoxy-D-Ribose-5-Phosphate Acetaldehyde-Lyase (D-Glyceraldehyde-3-Phosphate-Forming) | deoxyribose-5-phosphate <-> Acetaldehyde + Glyceraldehyde3-phosphate | cytosol | 4.1.2.4 | gvh:HMPREF9231_0152 | -
rxn33318_c: Transaldolase | Glyceraldehyde3-phosphate + Sedoheptulose7-phosphate <-> D-fructose-6-phosphate + D-Erythrose4-phosphate | cytosol | 2.2.1.2 | gvg:HMPREF0421_20790 | -
rxn16622_c: D-Arabino-Hex-3-Ulose-6-Phosphate Isomerase | D-arabino-6-Phospho-hex-3-ulose <-> 6-O-phosphonato-beta-D-fructofuranose | cytosol | 5.3.1.27 | gvg:HMPREF0421_21239 | -
rxn01187_c: D-Xylulose 5-Phosphate D-Glyceraldehyde-3-Phosphate-Lyase (Adding Phosphate; Acetyl-Phosphate-Forming) | Phosphate + D-Xylulose5-phosphate -> H2O + Glyceraldehyde3-phosphate + Acetylphosphate | cytosol | 4.1.2.22, 4.1.2.9 | gvg:HMPREF0421_20576 | -
rxn38284_c: 5-phosphoribose isomerase | ribose-5-phosphate <-> D-Ribulose5-phosphate | cytosol | 5.3.1.6 | gvh:HMPREF9231_1170 | -
rxn19018_c: 6-Phosphogluconolactonase | H2O + 6-phospho-D-glucono-1-5-lactone <-> H+ + 6-Phospho-D-gluconate | cytosol | 3.1.1.31 | gvg:HMPREF0421_21328 | -
rxn33469_c: Ribokinase | D-Ribose + ATP <-> ribose-5-phosphate + ADP + H+ | cytosol | 2.7.1.15 | mbj:KQ51_01759 or gvg:HMPREF0421_21161 or gvh:HMPREF9231_0149 or phau:PH4a_17015 or gvh:HMPREF9231_0080 | -
rxn38273_c: 5-phosphoribose pyrophosphorylase | ATP + ribose-5-phosphate <-> AMP + H+ + PRPP | cytosol | 2.7.6.1 | gvh:HMPREF9231_0708 or gvg:HMPREF0421_21160 | -
rxn38115_c: 6-phosphoglucose dehydrogenase | NADP + beta-D-Glucose 6-phosphate <-> 6-phospho-D-glucono-1-5-lactone + NADPH + H+ | cytosol | 1.1.1.49 | gvg:HMPREF0421_21326 | -
rxn34262_c: Phosphoglucomutase | Ribose 1-phosphate <-> alpha-D-Ribose 5-phosphate | cytosol | 5.4.2.2, 5.4.2.7 | jaz:YQ44_22100 or stur:STURON_00823 or gvh:HMPREF9231_1168 | -
rxn01986_c: 2-Deoxy-D-ribose 1-phosphate 1,5-phosphomutase | deoxyribose-1-phosphate <-> deoxyribose-5-phosphate | cytosol | 5.4.2.7 | jaz:YQ44_22100 | -
rxn01987_c: Deoxyribokinase | deoxyribose-5-phosphate + ADP + H+ <-> Thyminose + ATP | cytosol | 2.7.1.15 | mbj:KQ51_01759 or gvg:HMPREF0421_21161 or gvh:HMPREF9231_0149 or phau:PH4a_17015 or gvh:HMPREF9231_0080 | -